Vitamin B2 metabolism in Vibrio furnissii NCTC 11218
Subsystem of AGORA2 Vibrio furnissii NCTC 11218, a genome-scale metabolic model of Vibrio furnissii NCTC 11218, version 2.01. It holds 14 reactions and 17 genes.

1. 3,4-Dihydroxy-2-butanone-4-phosphate synthase, EC 4.1.99.12
   D-ribulose 5-phosphate(2-) → 3,4-dihydroxy-2-butanone 4-phosphate + Formate + H+  (cytosol)
   Genes: 903510.3.peg.1014 or 903510.3.peg.3984

2. riboflavin synthase, EC 2.5.1.9
   4-(1-D-Ribitylamino)-5-aminouracil + 3,4-dihydroxy-2-butanone 4-phosphate → 6,7-Dimethyl-8-(1-D-ribityl)lumazine + 2 H2O + phosphate  (cytosol)
   Genes: 903510.3.peg.1015

3. riboflavin synthase, EC 2.5.1.9
   2 6,7-Dimethyl-8-(1-D-ribityl)lumazine → 4-(1-D-Ribitylamino)-5-aminouracil + Riboflavin  (cytosol)
   Genes: 903510.3.peg.1013

4. Riboflavin Kinase, EC 2.7.1.26
   ATP + Riboflavin → ADP + FMN + H+  (cytosol)
   Genes: 903510.3.peg.937

5. FMN Adenylyltransferase, EC 2.7.7.2
   ATP + FMN + H+ → FAD + Diphosphate  (cytosol)
   Genes: 903510.3.peg.937

6. Ferroxidase, EC 1.16.3.1
   4 Fe2+ + 4 H+ + O2 → 4 Fe3+ + 2 H2O  (cytosol)
   Genes: g.3645.peg.3003

7. GTP cyclohydrolase II, EC 3.5.4.25
   GTP + 3 H2O → 2,5-Diamino-6-hydroxy-4-(5-phosphoribosylamino)-pyrimidine + Formate + 2 H+ + Diphosphate  (cytosol)
   Genes: g.3645.peg.572 or g.3645.peg.893

8. diaminohydroxyphosphoribosylaminopyrimidine deaminase, EC 3.5.4.26
   2,5-Diamino-6-hydroxy-4-(5-phosphoribosylamino)-pyrimidine + H2O + H+ → 5-Amino-6-(5-phosphoribosylamino)uracil + Ammonium  (cytosol)
   Genes: (g.3645.peg.169 and g.3645.peg.169) or (g.3645.peg.3569 or g.3645.peg.2277)

9. 5-amino-6-(5-phosphoribosylamino)uracil reductase, EC 1.1.1.193
   5-Amino-6-(5-phosphoribosylamino)uracil + H+ + NADPH → 5-Amino-6-(5-phosphoribitylamino)uracil + NADP+  (cytosol)
   Genes: 903510.3.peg.1012

10. pyrimidine phosphatase, EC 3.1.3.-
   5-Amino-6-(5-phosphoribitylamino)uracil + H2O → 4-(1-D-Ribitylamino)-5-aminouracil + phosphate  (cytosol)

11. GTP cyclohydrolase II (25drapp), EC 3.5.4.25
   GTP + 3 H2O → 2,5-Diamino-6-(ribosylamino)-4-(3H)-pyrimidinone 5-phosphate + Formate + 2 H+ + Diphosphate  (cytosol)
   Genes: 903510.3.peg.1014 or 903510.3.peg.1679

12. diaminohydroxyphosphoribosylaminopryrimidine deaminase (25drapp), EC 3.5.4.26
   2,5-Diamino-6-(ribosylamino)-4-(3H)-pyrimidinone 5-phosphate + H2O + H+ → 5-Amino-6-(5-phosphoribosylamino)uracil + Ammonium  (cytosol)
   Genes: 903510.3.peg.1012

13. GTP diphosphokinase, EC 2.7.6.5
   ATP + GTP → AMP + Guanosine 3-diphosphate 5-triphosphate + H+  (cytosol)
   Genes: g.3645.peg.4381 or g.3645.peg.4537

14. 5-Nucleotidase (dTMP), EC 3.1.3.35, 3.1.3.5, 3.1.3.89
   H2O + NMN → phosphate + N-Ribosylnicotinamide  (cytosol)
   Genes: g.3645.peg.223 or g.3645.peg.2896